One subsystem of BOFsensitivity_PA (jdtibochab/sensitivityAnalysis), a genome-scale metabolic model of an organism or community that the file does not name: 20 reactions and 3 genes.

- alpha-Carotene [chloroplast] <=> alpha-Carotene [thylakoid lumen]. alpha-carotene transport, no gene assigned.
- beta-Carotene [thylakoid lumen] <=> beta-Carotene [chloroplast]. beta carotene transport (Thylakoid Lumen), encoded by genemark_Scaffold_1057-abinit-gene-0.17.
- Chlorophyll a [chloroplast] <=> Chlorophyll a [thylakoid lumen]. chlorophyll a transport, lumen, no gene assigned.
- Chlorophyllide b [chloroplast] <=> Chlorophyllide b [thylakoid lumen]. chlorophyllide b transport, lumen, no gene assigned.
- gamma-Carotene [chloroplast] <=> gamma-Carotene [thylakoid lumen]. gamma-carotene transport, no gene assigned.
- Geranylgeranyl diphosphate [chloroplast] <=> Geranylgeranyl diphosphate [thylakoid lumen]. Geranylgeranyl diphosphate transport via diffusion, thylakoid lumen, no gene assigned.
- Oxidized glutathione [chloroplast] <=> Oxidized glutathione [thylakoid lumen]. oxidized glutathione transport via diffusion, lumen, no gene assigned.
- Reduced glutathione [chloroplast] <=> Reduced glutathione [thylakoid lumen]. reduced glutathione transport via diffusion, lumen, no gene assigned.
- H2O [thylakoid lumen] <=> H2O [chloroplast]. H2O transport by passive diffusion, Thylakoid Lumen, encoded by maker_Scaffold_899-augustus-gene-0.126.
- H+ [chloroplast] <=> H+ [thylakoid lumen]. proton transport via diffusion, thylakoid lumen, no gene assigned.
- Magnesium [chloroplast] <=> Magnesium [thylakoid lumen]. Divalent cation (Mg2+) transport system, thylakoid, no gene assigned.
- NADPH [chloroplast] <=> NADPH [thylakoid lumen]. NADPH transport  by free diffusion, Thylakoid Lumen, no gene assigned.
- NADP+ [chloroplast] <=> NADP+ [thylakoid lumen]. NADP transport  by free diffusion, Thylakoid Lumen, no gene assigned.
- O2 [chloroplast] <=> O2 [thylakoid lumen]. O2 transport (diffusion), Thylakoid Lumen, no gene assigned.
- Phytyl diphosphate [chloroplast] <=> Phytyl diphosphate [thylakoid lumen]. Isopentenyl diphosphate transport via diffusion, thylakoid lumen, no gene assigned.
- Diphosphate [chloroplast] <=> Diphosphate [thylakoid lumen]. Diphosphate transport via diffusion, thylakoid lumen, no gene assigned.
- Violaxanthin [cytosol] => Violaxanthin [chloroplast]. violaxanthin transport, chloroplast, no gene assigned.
- Violaxanthin [chloroplast] => Violaxanthin [thylakoid lumen]. violaxanthin transport, thylakoid lumen, no gene assigned.
- ATP [chloroplast] + Chlorophyllide a [thylakoid lumen] + H2O [chloroplast] => ADP [chloroplast] + Chlorophyllide a [chloroplast] + H+ [chloroplast] + Phosphate [chloroplast]. chlorophyllide a transport via ABC system, thylakoid lumen, encoded by genemark_Scaffold_52-abinit-gene-0.21.
- ATP [chloroplast] + Chlorophyllide a [chloroplast] + H2O [chloroplast] => ADP [chloroplast] + Chlorophyllide a [thylakoid lumen] + H+ [chloroplast] + Phosphate [chloroplast]. chlorophyllide a transport via ABC system, thylakoid lumen, encoded by genemark_Scaffold_52-abinit-gene-0.21.

Subsystem: Transport, thylakoid lumen